lista-GEM (LabFisUFV/lista-GEM): Biosynthesis of unsaturated fatty acids
Organism: an organism or community that the file does not name
69 reactions and 12 genes.
The model file names no subsystems; reactions are grouped by the subsystem or pathway that their identifiers have in BiGG, VMH, KEGG or MetaCyc, so a group may be only a fragment of its pathway.

reaction | equation | compartment | EC | gene rule | PMID
r_0100: acetyl-CoA C-acyltransferase (palmitoyl-CoA) | 3-oxooctadecanoyl-CoA + CoA -> acetyl-CoA + palmitoyl-CoA | peroxisome | 2.3.1.16 | ODQ76795.1 or ODQ70042.1 or ODQ74452.1 or ODQ76795.1 or ODQ70042.1 or ODQ73140.1 or ODQ74452.1 or ODQ76795.1 | -
r_0123: acyl-CoA oxidase (hexadecanoyl-CoA) | oxygen + palmitoyl-CoA -> hexadec-2-enoyl-CoA + hydrogen peroxide | peroxisome | 1.3.3.6 | ODQ73567.1 | -
r_0101: acetyl-CoA C-acyltransferase (tetracosanoyl-CoA) | 3-oxohexacosanoyl-CoA + CoA -> acetyl-CoA + tetracosanoyl-CoA | peroxisome | 2.3.1.16 | ODQ76795.1 or ODQ70042.1 or ODQ74452.1 or ODQ76795.1 or ODQ70042.1 or ODQ73140.1 or ODQ74452.1 or ODQ76795.1 | -
r_2241: acyl-CoA oxidase (tetracosanoyl-CoA) | oxygen + tetracosanoyl-CoA -> hydrogen peroxide + trans-tetracos-2-enoyl-CoA | peroxisome | 1.3.3.6 | ODQ73567.1 | -
r_0102: acetyl-CoA C-acyltransferase (myristoyl-CoA) | 3-oxopalmitoyl-CoA + CoA -> acetyl-CoA + myristoyl-CoA | peroxisome | 2.3.1.16 | ODQ76795.1 or ODQ70042.1 or ODQ74452.1 or ODQ76795.1 or ODQ70042.1 or ODQ73140.1 or ODQ74452.1 or ODQ76795.1 | -
r_0125: acyl-CoA oxidase (tetradecanoyl-CoA) | myristoyl-CoA + oxygen -> hydrogen peroxide + trans-tetradec-2-enoyl-CoA | peroxisome | 1.3.3.6 | ODQ73567.1 | -
r_0105: acetyl-CoA C-acyltransferase (lauroyl-CoA) | 3-oxotetradecanoyl-CoA + CoA -> acetyl-CoA + lauroyl-CoA | peroxisome | 2.3.1.16 | ODQ76795.1 or ODQ70042.1 or ODQ74452.1 or ODQ76795.1 or ODQ70042.1 or ODQ73140.1 or ODQ74452.1 or ODQ76795.1 | -
r_0121: acyl-CoA oxidase (dodecanoyl-CoA) | lauroyl-CoA + oxygen -> hydrogen peroxide + trans-dodec-2-enoyl-CoA | peroxisome | 1.3.3.6 | ODQ73567.1 | -
r_0106: acetyl-CoA C-acyltransferase (octanoyl-CoA) | 3-oxodecanoyl-CoA + CoA -> acetyl-CoA + octanoyl-CoA | peroxisome | 2.3.1.16 | ODQ76795.1 or ODQ70042.1 or ODQ74452.1 or ODQ76795.1 or ODQ70042.1 or ODQ73140.1 or ODQ74452.1 or ODQ76795.1 | -
r_2238: acyl-CoA oxidase (octanoyl-CoA) | octanoyl-CoA + oxygen -> hydrogen peroxide + trans-oct-2-enoyl-CoA | peroxisome | 1.3.3.6 | ODQ73567.1 | -
r_0107: acetyl-CoA C-acyltransferase (decanoyl-CoA) | 3-oxolauroyl-CoA + CoA -> acetyl-CoA + decanoyl-CoA | peroxisome | 2.3.1.16 | ODQ76795.1 or ODQ70042.1 or ODQ74452.1 or ODQ76795.1 or ODQ70042.1 or ODQ73140.1 or ODQ74452.1 or ODQ76795.1 | -
r_0120: acyl-CoA oxidase (decanoyl-CoA) | decanoyl-CoA + oxygen -> hydrogen peroxide + trans-dec-2-enoyl-CoA | peroxisome | 1.3.3.6 | ODQ73567.1 | -
r_0844: peroxisomal acyl-CoA thioesterase | decanoyl-CoA + H2O -> CoA + H+ + decanoate | peroxisome | 3.1.2.2 | ODQ69072.1 | -
r_0122: acyl-CoA oxidase (hexacosanoyl-CoA) | hexacosanoyl-CoA + oxygen -> hydrogen peroxide + trans-hexacos-2-enoyl-CoA | peroxisome | 1.3.3.6 | ODQ73567.1 | -
r_2154: elongase I (3-oxotetradecanoyl-CoA) | lauroyl-CoA + malonyl-CoA + H+ -> CO2 + CoA + 3-oxotetradecanoyl-CoA | endoplasmic reticulum membrane | 2.3.1.199 | ODQ72067.1 | -
r_2161: B-ketoacyl-CoA reductase ((S)-3-hydroxytetradecanoyl-CoA) | H+ + 3-oxotetradecanoyl-CoA + NADPH -> NADP(+) + (S)-3-hydroxytetradecanoyl-CoA | endoplasmic reticulum membrane | 1.1.1.330 | ODQ71577.1 | -
r_2168: B-hydroxyacyl-CoA dehydratase (trans-tetradec-2-enoyl-CoA) | (S)-3-hydroxytetradecanoyl-CoA <-> H2O + trans-tetradec-2-enoyl-CoA | endoplasmic reticulum membrane | 4.2.1.134 | ODQ76563.1 | -
r_2175: trans-2-enoyl-CoA reductase (n-C14:0CoA) | H+ + NADPH + trans-tetradec-2-enoyl-CoA -> myristoyl-CoA + NADP(+) | endoplasmic reticulum membrane | 1.3.1.93 | ODQ71255.1 or ODQ72730.1 | -
r_2155: elongase I (3-oxopalmitoyl-CoA) | malonyl-CoA + H+ + myristoyl-CoA -> CO2 + CoA + 3-oxopalmitoyl-CoA | endoplasmic reticulum membrane | 2.3.1.199 | ODQ72067.1 | -
r_2162: B-ketoacyl-CoA reductase ((S)-3-hydroxypalmitoyl-CoA) | H+ + 3-oxopalmitoyl-CoA + NADPH -> NADP(+) + (S)-3-hydroxypalmitoyl-CoA | endoplasmic reticulum membrane | 1.1.1.330 | ODQ71577.1 | -
r_2169: B-hydroxyacyl-CoA dehydratase (trans-hexadec-2-enoyl-CoA) | (S)-3-hydroxypalmitoyl-CoA <-> H2O + trans-hexadec-2-enoyl-CoA | endoplasmic reticulum membrane | 4.2.1.134 | ODQ76563.1 | -
r_2176: trans-2-enoyl-CoA reductase (n-C16:0CoA) | H+ + NADPH + trans-hexadec-2-enoyl-CoA -> palmitoyl-CoA + NADP(+) | endoplasmic reticulum membrane | 1.3.1.93 | ODQ71255.1 or ODQ72730.1 | -
r_2156: elongase II (3-oxooctadecanoyl-CoA) | malonyl-CoA + H+ + palmitoyl-CoA -> CO2 + CoA + 3-oxooctadecanoyl-CoA | endoplasmic reticulum membrane | 2.3.1.199 | ODQ72067.1 | -
r_2163: B-ketoacyl-CoA reductase (3-hydroxyoctadecanoyl-CoA) | H+ + 3-oxooctadecanoyl-CoA + NADPH -> NADP(+) + 3-hydroxyoctadecanoyl-CoA | endoplasmic reticulum membrane | 1.1.1.330 | ODQ71577.1 | -
r_2170: B-hydroxyacyl-CoA dehydratase (trans-octadec-2-enoyl-CoA) | 3-hydroxyoctadecanoyl-CoA <-> H2O + trans-octadec-2-enoyl-CoA | endoplasmic reticulum membrane | 4.2.1.134 | ODQ76563.1 | -
r_2177: trans-2-enoyl-CoA reductase (n-C18:0CoA) | H+ + NADPH + trans-octadec-2-enoyl-CoA -> stearoyl-CoA + NADP(+) | endoplasmic reticulum membrane | 1.3.1.93 | ODQ71255.1 or ODQ72730.1 | -
r_2157: elongase II or III (3-oxoicosanoyl-CoA) | malonyl-CoA + H+ + stearoyl-CoA -> CO2 + CoA + 3-oxoicosanoyl-CoA | endoplasmic reticulum membrane | 2.3.1.199 | ODQ72067.1 | -
r_2164: B-ketoacyl-CoA reductase (3-hydroxyicosanoyl-CoA) | H+ + 3-oxoicosanoyl-CoA + NADPH -> NADP(+) + 3-hydroxyicosanoyl-CoA | endoplasmic reticulum membrane | 1.1.1.330 | ODQ71577.1 | -
r_2171: B-hydroxyacyl-CoA dehydratase (trans-icos-2-enoyl-CoA) | 3-hydroxyicosanoyl-CoA <-> H2O + trans-icos-2-enoyl-CoA | endoplasmic reticulum membrane | 4.2.1.134 | ODQ76563.1 | -
r_2178: trans-2-enoyl-CoA reductase (n-C20:0CoA) | H+ + NADPH + trans-icos-2-enoyl-CoA -> icosanoyl-CoA + NADP(+) | endoplasmic reticulum membrane | 1.3.1.93 | ODQ71255.1 or ODQ72730.1 | -
r_2158: elongase II or III (3-oxodocosanoyl-CoA) | malonyl-CoA + H+ + icosanoyl-CoA -> CO2 + CoA + 3-oxodocosanoyl-CoA | endoplasmic reticulum membrane | 2.3.1.199 | ODQ72067.1 | -
r_2165: B-ketoacyl-CoA reductase (3-hydroxydocosanoyl-CoA) | H+ + 3-oxodocosanoyl-CoA + NADPH -> NADP(+) + 3-hydroxydocosanoyl-CoA | endoplasmic reticulum membrane | 1.1.1.330 | ODQ71577.1 | -
r_2172: B-hydroxyacyl-CoA dehydratase (trans-docos-2-enoyl-CoA) | 3-hydroxydocosanoyl-CoA <-> H2O + trans-docos-2-enoyl-CoA | endoplasmic reticulum membrane | 4.2.1.134 | ODQ76563.1 | -
r_2179: trans-2-enoyl-CoA reductase (n-C22:0CoA) | H+ + NADPH + trans-docos-2-enoyl-CoA -> docosanoyl-CoA + NADP(+) | endoplasmic reticulum membrane | 1.3.1.93 | ODQ71255.1 or ODQ72730.1 | -
r_2159: elongase II or III (3-oxotetracosanoyl-CoA) | malonyl-CoA + H+ + docosanoyl-CoA -> CO2 + CoA + 3-oxotetracosanoyl-CoA | endoplasmic reticulum membrane | 2.3.1.199 | ODQ72067.1 | -
r_2166: B-ketoacyl-CoA reductase (3-hydroxytetracosanoyl-CoA) | H+ + 3-oxotetracosanoyl-CoA + NADPH -> NADP(+) + 3-hydroxytetracosanoyl-CoA | endoplasmic reticulum membrane | 1.1.1.330 | ODQ71577.1 | -
r_2173: B-hydroxyacyl-CoA dehydratase (trans-tetracos-2-enoyl-CoA) | 3-hydroxytetracosanoyl-CoA <-> H2O + trans-tetracos-2-enoyl-CoA | endoplasmic reticulum membrane | 4.2.1.134 | ODQ76563.1 | -
r_2180: trans-2-enoyl-CoA reductase (n-C24:0CoA) | H+ + NADPH + trans-tetracos-2-enoyl-CoA -> tetracosanoyl-CoA + NADP(+) | endoplasmic reticulum membrane | 1.3.1.93 | ODQ71255.1 or ODQ72730.1 | -
r_2160: elongase III (3-oxohexacosanoyl-CoA) | malonyl-CoA + H+ + tetracosanoyl-CoA -> CO2 + CoA + 3-oxohexacosanoyl-CoA | endoplasmic reticulum membrane | 2.3.1.199 | ODQ72067.1 | -
r_2167: B-ketoacyl-CoA reductase ((S)-3-hydroxyhexacosanoyl-CoA) | H+ + 3-oxohexacosanoyl-CoA + NADPH -> NADP(+) + (S)-3-hydroxyhexacosanoyl-CoA | endoplasmic reticulum membrane | 1.1.1.330 | ODQ71577.1 | -
r_2174: B-hydroxyacyl-CoA dehydratase (trans-hexacos-2-enoyl-CoA) | (S)-3-hydroxyhexacosanoyl-CoA <-> H2O + trans-hexacos-2-enoyl-CoA | endoplasmic reticulum membrane | 4.2.1.134 | ODQ76563.1 | -
r_2181: trans-2-enoyl-CoA reductase (n-C26:0CoA) | H+ + NADPH + trans-hexacos-2-enoyl-CoA -> NADP(+) + hexacosanoyl-CoA | endoplasmic reticulum membrane | 1.3.1.93 | ODQ71255.1 or ODQ72730.1 | -
r_2183: stearoyl-CoA desaturase (n-C18:0CoA -> n-C18:1CoA), ER membrane | H+ + stearoyl-CoA + oxygen + NADH -> 2 H2O + NAD + oleoyl-CoA | endoplasmic reticulum membrane | 1.14.19.1 | ODQ73471.1 | -
r_2182: palmitoyl-CoA desaturase (n-C16:0CoA -> n-C16:1CoA), ER membrane | H+ + palmitoyl-CoA + oxygen + NADH -> 2 H2O + palmitoleoyl-CoA(4-) + NAD | endoplasmic reticulum membrane | 1.14.19.1 | ODQ73471.1 | -
r_2242: acyl-CoA oxidase (palmitoleoyl-CoA) | oxygen + palmitoleoyl-CoA(4-) -> hydrogen peroxide + trans-2,cis-9-hexadecadienoyl-CoA | peroxisome | 1.3.3.6 | ODQ73567.1 | -
r_2245: acyl-CoA oxidase (oleoyl-CoA) | oleoyl-CoA + oxygen -> hydrogen peroxide + trans-2,cis-9-octadecadienoyl-CoA | peroxisome | 1.3.3.6 | ODQ73567.1 | -
r_2283: acetyl-CoA C-acyltransferase (acetyl-CoA) | CoA + acetoacetyl-CoA -> 2 acetyl-CoA | peroxisome | 2.3.1.16 | ODQ76795.1 or ODQ70042.1 or ODQ74452.1 or ODQ76795.1 or ODQ70042.1 or ODQ73140.1 or ODQ74452.1 or ODQ76795.1 | -
r_2284: acetyl-CoA C-acyltransferase (butanoyl-CoA) | CoA + 3-oxohexanoyl-CoA -> acetyl-CoA + butanoyl-CoA | peroxisome | 2.3.1.16 | ODQ76795.1 or ODQ70042.1 or ODQ74452.1 or ODQ76795.1 or ODQ70042.1 or ODQ73140.1 or ODQ74452.1 or ODQ76795.1 | -
r_2236: acyl-CoA oxidase (butanoyl-CoA) | oxygen + butanoyl-CoA -> hydrogen peroxide + but-2-enoyl-CoA | peroxisome | 1.3.3.6 | ODQ73567.1 | -
r_2232: peroxisomal acyl-CoA thioesterase (4:0) | H2O + butanoyl-CoA -> CoA + H+ + butyrate | peroxisome | 3.1.2.2 | ODQ69072.1 | -
r_2285: acetyl-CoA C-acyltransferase (hexanoyl-CoA) | CoA + 3-oxooctanoyl-CoA -> acetyl-CoA + hexanoyl-CoA | peroxisome | 2.3.1.16 | ODQ76795.1 or ODQ70042.1 or ODQ74452.1 or ODQ76795.1 or ODQ70042.1 or ODQ73140.1 or ODQ74452.1 or ODQ76795.1 | -
r_2237: acyl-CoA oxidase (hexanoyl-CoA) | oxygen + hexanoyl-CoA -> hydrogen peroxide + trans-hex-2-enoyl-CoA | peroxisome | 1.3.3.6 | ODQ73567.1 | -
r_2233: peroxisomal acyl-CoA thioesterase (6:0) | H2O + hexanoyl-CoA -> CoA + H+ + hexanoate | peroxisome | 3.1.2.2 | ODQ69072.1 | -
r_2286: acetyl-CoA C-acyltransferase (stearoyl-CoA) | CoA + 3-oxoicosanoyl-CoA -> acetyl-CoA + stearoyl-CoA | peroxisome | 2.3.1.16 | ODQ76795.1 or ODQ70042.1 or ODQ74452.1 or ODQ76795.1 or ODQ70042.1 or ODQ73140.1 or ODQ74452.1 or ODQ76795.1 | -
r_0124: acyl-CoA oxidase (octadecanoyl-CoA) | oxygen + stearoyl-CoA -> hydrogen peroxide + trans-octadec-2-enoyl-CoA | peroxisome | 1.3.3.6 | ODQ73567.1 | -
r_2287: acetyl-CoA C-acyltransferase (icosanoyl-CoA) | CoA + 3-oxodocosanoyl-CoA -> acetyl-CoA + icosanoyl-CoA | peroxisome | 2.3.1.16 | ODQ76795.1 or ODQ70042.1 or ODQ74452.1 or ODQ76795.1 or ODQ70042.1 or ODQ73140.1 or ODQ74452.1 or ODQ76795.1 | -
r_2239: acyl-CoA oxidase (icosanoyl-CoA) | oxygen + icosanoyl-CoA -> hydrogen peroxide + trans-icos-2-enoyl-CoA | peroxisome | 1.3.3.6 | ODQ73567.1 | -
r_2288: acetyl-CoA C-acyltransferase (docosanoyl-CoA) | CoA + 3-oxotetracosanoyl-CoA -> acetyl-CoA + docosanoyl-CoA | peroxisome | 2.3.1.16 | ODQ76795.1 or ODQ70042.1 or ODQ74452.1 or ODQ76795.1 or ODQ70042.1 or ODQ73140.1 or ODQ74452.1 or ODQ76795.1 | -
r_2240: acyl-CoA oxidase (docosanoyl-CoA) | oxygen + docosanoyl-CoA -> hydrogen peroxide + trans-docos-2-enoyl-CoA | peroxisome | 1.3.3.6 | ODQ73567.1 | -
r_2289: acetyl-CoA C-acyltransferase (cis-tetradec-7-enoyl-CoA) | CoA + 3-oxo-cis-hexadec-9-enoyl-CoA -> acetyl-CoA + cis-tetradec-7-enoyl-CoA | peroxisome | 2.3.1.16 | ODQ76795.1 or ODQ70042.1 or ODQ74452.1 or ODQ76795.1 or ODQ70042.1 or ODQ73140.1 or ODQ74452.1 or ODQ76795.1 | -
r_2243: acyl-CoA oxidase (cis-tetradec-7-enoyl-CoA) | oxygen + cis-tetradec-7-enoyl-CoA -> hydrogen peroxide + trans-2,cis-7-tetradecadienoyl-CoA | peroxisome | 1.3.3.6 | ODQ73567.1 | -
r_2290: acetyl-CoA C-acyltransferase (cis-dodec-5-enoyl-CoA) | CoA + 3-oxo-cis-tetradec-7-enoyl-CoA -> acetyl-CoA + cis-dodec-5-enoyl-CoA | peroxisome | 2.3.1.16 | ODQ76795.1 or ODQ70042.1 or ODQ74452.1 or ODQ76795.1 or ODQ70042.1 or ODQ73140.1 or ODQ74452.1 or ODQ76795.1 | -
r_2244: acyl-CoA oxidase (cis-dodec-5-enoyl-CoA) | oxygen + cis-dodec-5-enoyl-CoA -> hydrogen peroxide + trans-2,cis-5-dodecadienoyl-CoA | peroxisome | 1.3.3.6 | ODQ73567.1 | -
r_2291: acetyl-CoA C-acyltransferase (cis-dec-3-enoyl-CoA) | CoA + 3-oxo-cis-dodec-5-enoyl-CoA -> acetyl-CoA + cis-dec-3-enoyl-CoA | peroxisome | 2.3.1.16 | ODQ76795.1 or ODQ70042.1 or ODQ74452.1 or ODQ76795.1 or ODQ70042.1 or ODQ73140.1 or ODQ74452.1 or ODQ76795.1 | -
r_2292: acetyl-CoA C-acyltransferase (cis-hexadec-7-enoyl-CoA) | CoA + 3-oxo-cis-octadec-9-enoyl-CoA -> acetyl-CoA + cis-hexadec-7-enoyl-CoA | peroxisome | 2.3.1.16 | ODQ76795.1 or ODQ70042.1 or ODQ74452.1 or ODQ76795.1 or ODQ70042.1 or ODQ73140.1 or ODQ74452.1 or ODQ76795.1 | -
r_2246: acyl-CoA oxidase (cis-hexadec-7-enoyl-CoA) | oxygen + cis-hexadec-7-enoyl-CoA -> hydrogen peroxide + trans-2,cis-7-hexadecadienoyl-CoA | peroxisome | 1.3.3.6 | ODQ73567.1 | -
r_2293: acetyl-CoA C-acyltransferase (cis-tetradec-5-enoyl-CoA) | CoA + 3-oxo-cis-hexadec-7-enoyl-CoA -> acetyl-CoA + cis-tetradec-5-enoyl-CoA | peroxisome | 2.3.1.16 | ODQ76795.1 or ODQ70042.1 or ODQ74452.1 or ODQ76795.1 or ODQ70042.1 or ODQ73140.1 or ODQ74452.1 or ODQ76795.1 | -
r_2247: acyl-CoA oxidase (cis-tetradec-5-enoyl-CoA) | oxygen + cis-tetradec-5-enoyl-CoA -> hydrogen peroxide + trans-2,cis-5-tetradecadienoyl-CoA | peroxisome | 1.3.3.6 | ODQ73567.1 | -
r_2294: acetyl-CoA C-acyltransferase (cis-dodec-3-enoyl-CoA) | CoA + 3-oxo-cis-tetradec-5-enoyl-CoA -> acetyl-CoA + cis-dodec-3-enoyl-CoA | peroxisome | 2.3.1.16 | ODQ76795.1 or ODQ70042.1 or ODQ74452.1 or ODQ76795.1 or ODQ70042.1 or ODQ73140.1 or ODQ74452.1 or ODQ76795.1 | -

Genes: ODQ76795.1, ODQ70042.1, ODQ74452.1, ODQ73140.1, ODQ73567.1, ODQ72067.1, ODQ71577.1, ODQ76563.1, ODQ71255.1, ODQ72730.1, ODQ73471.1, ODQ69072.1